# Cardiolipin Biosynthesis CL(10:0/a-17:0/i-18:0/a-25:0) (SMP0180036)

Organism: Homo sapiens
Category: Metabolic

## Summary
Cardiolipin (CL) is an important component of the inner mitochondrial membrane where it constitutes about 20% of the total lipid composition. It is essential for the optimal function of numerous enzymes that are involved in mitochondrial energy metabolism (Wikipedia). Cardiolipin biosynthesis occurs mainly in the mitochondria, but there also exists an alternative synthesis route for CDP-diacylglycerol that takes place in the endoplasmic reticulum. This second route may supplement this pathway. All membrane-localized enzymes are coloured dark green in the image. First, dihydroxyacetone phosphate (or glycerone phosphate) from glycolysis is used by the cytosolic enzyme glycerol-3-phosphate dehydrogenase [NAD(+)] to synthesize sn-glycerol 3-phosphate. Second, the mitochondrial outer membrane enzyme glycerol-3-phosphate acyltransferase esterifies an acyl-group to the sn-1 position of sn-glycerol 3-phosphate to form 1-acyl-sn-glycerol 3-phosphate (lysophosphatidic acid or LPA). Third, the enzyme 1-acyl-sn-glycerol-3-phosphate acyltransferase converts LPA into phosphatidic acid (PA or 1,2-diacyl-sn-glycerol 3-phosphate) by esterifying an acyl-group to the sn-2 position of the glycerol backbone. PA is then transferred to the inner mitochondrial membrane to continue cardiolipin synthesis. Fourth, magnesium-dependent phosphatidate cytidylyltransferase catalyzes the conversion of PA into CDP-diacylglycerol. Fifth, CDP-diacylglycerol--glycerol-3-phosphate 3-phosphatidyltransferase synthesizes phosphatidylglycerophosphate (PGP). Sixth, phosphatidylglycerophosphatase and protein-tyrosine phosphatase dephosphorylates PGP to form phosphatidylglycerol (PG). Last, cardiolipin synthase catalyzes the synthesis of cardiolipin by transferring a phosphatidyl group from a second CDP-diacylglycerol to PG. It requires a divalent metal cation cofactor.

## References
PMID 16678169, PMID 21173190, PMID 22409430, PMID 18238778, PMID 24549054, PMID 7772607, PMID 14702039, PMID 17974005